2,2'-dihydroxybiphenyl degradation in Serinicoccus marinus
Subsystem of Serinicoccus-marinus (paromita98/RECONSTRUCTION-OF-GENOME-SCALE-METABOLIC-MODEL), a genome-scale metabolic model of Serinicoccus marinus. It holds 4 reactions.

reaction | equation | compartment | EC | gene rule | PMID
4-Oxalocrotonate carboxy-lyase | H+ + 4-Oxalocrotonate → CO2 + Oxopent-4-enoate | cytosol | 4.1.1.77 | - | -
2-Oxo-5-methyl-cis-muconate carboxy-lyase | H+ + 2-Oxo-5-methyl-cis-muconate → CO2 + 2-Hydroxy-cis-hex-2,4-dienoate | cytosol | 4.1.1.77 | - | -
4-oxalocrotonate tautomerase | 2-Hydroxymuconate → (2Z)-5-oxohex-2-enedioate | cytosol | 5.3.2.6 | - | -
4-oxalocrotonate carboxy-lyase | H+ + (2Z)-5-oxohex-2-enedioate → CO2 + 2-keto-4-pentenoate | cytosol | 4.1.1.77 | - | -